One subsystem of SRR22360839_bin.14 (ParkinsonLab/Chicken_microbiome), a genome-scale metabolic model of an organism or community that the file does not name: 6 reactions and 2 genes.

- H2O + NAD + p-Hydroxybenzaldehyde <=> 2 H+ + NADH + 4-Hydroxybenzoate in the cytosol. 4-hydroxybenzaldehyde:NAD+ oxidoreductase (EC 1.2.1.28), encoded by k141_126325_3345_1930.
- H2O + NAD + Benzaldehyde <=> 2 H+ + NADH + Benzoate in the cytosol. Benzaldehyde:NAD+ oxidoreductase (EC 1.2.1.29), encoded by k141_126325_3360_1996.
- H2O + NADP + p-Tolualdehyde <=> 2 H+ + NADPH + Toluate in the cytosol. p-Methylbenzaldehyde:NADP+ oxidoreductase (EC 1.2.1.28), encoded by k141_126325_3345_1930.
- H2O + NADP + o-Tolualdehyde <=> 2 H+ + NADPH + o-Toluate in the cytosol. rxn03934 (EC 1.2.1.28), encoded by k141_126325_3345_1930.
- H2O + NADP + m-Tolualdehyde <=> 2 H+ + NADPH + m-toluate in the cytosol. rxn03935 (EC 1.2.1.28), encoded by k141_126325_3345_1930.
- H2O + NAD + 3-Hydroxybenzaldehyde <=> 2 H+ + NADH + 3-Hydroxybenzoate in the cytosol. 3-hydroxybenzaldehyde:NAD+ oxidoreductase (EC 1.2.1.28), encoded by k141_126325_3345_1930.

Genes: k141_126325_3345_1930, k141_126325_3360_1996

Subsystem: mandelate degradation I